Staphylococcus aureus subsp. aureus USA300 SEED model (ModelSEED/ProjectNotebooks): Sialic Acid Metabolism
Organism: Staphylococcus aureus subsp. aureus USA300
6 reactions and 8 genes.

1. Acetyl-CoA:D-glucosamine-1-phosphate N-acetyltransferase (rxn03638), EC 2.3.1.157
   Acetyl-CoA + D-Glucosamine1-phosphate -> CoA + H+ + N-Acetyl-D-glucosamine1-phosphate  (cytosol)
   Genes: peg.283

2. UTP:N-acetyl-alpha-D-glucosamine-1-phosphate uridylyltransferase (rxn00293), EC 2.7.7.23
   UTP + N-Acetyl-D-glucosamine1-phosphate <-> PPi + UDP-N-acetylglucosamine  (cytosol)
   Genes: peg.1031

3. UDP-N-acetyl-D-glucosamine 2-epimerase (rxn00297), EC 5.1.3.14
   UDP-N-acetylglucosamine <-> UDP-N-acetyl-D-mannosamine  (cytosol)
   Genes: (peg.501) or (peg.1282)

4. N-Acetyl-D-glucosamine 6-phosphate 2-epimerase (rxn01506), EC 5.1.3.9
   N-Acetyl-D-glucosamine 6-phosphate <-> N-Acetylmannosamine 6-phosphate  (cytosol)
   Genes: peg.50

5. N-Acetylneuraminate pyruvate-lyase (rxn01322), EC 4.1.3.3
   Neu5Ac <-> Pyruvate + N-Acetyl-D-mannosamine  (cytosol)
   Genes: peg.47

6. D-Glucosamine 1-phosphate 1,6-phosphomutase (rxn01485), EC 5.4.2.10
   D-Glucosamine1-phosphate <-> D-Glucosamine phosphate  (cytosol)
   Genes: (peg.1046) or (peg.863)

Genes: peg.283, peg.50, peg.501, peg.1282, peg.1031, peg.47, peg.1046, peg.863